AGORA2 Enterococcus faecalis B1678: Vitamin B2 metabolism
Organism: Enterococcus faecalis B1678
6 reactions and 7 genes.

reaction | equation | compartment | EC | gene rule | PMID
FERO: Ferroxidase | 4 Fe2+ + 4 H+ + O2 => 4 Fe3+ + 2 H2O | cytosol | 1.16.3.1 | Enterococcus_faecalis_B1678__.RAST.CDS.643 or Enterococcus_faecalis_B1678__.RAST.CDS.1210 | -
GTPDPK: GTP diphosphokinase | ATP + GTP => AMP + Guanosine 3-diphosphate 5-triphosphate + H+ | cytosol | 2.7.6.5 | Enterococcus_faecalis_B1678__.RAST.CDS.2527 or Enterococcus_faecalis_B1678__.RAST.CDS.3103 | -
NTD5_a: 5-Nucleotidase (dTMP) | H2O + NMN => phosphate + N-Ribosylnicotinamide | cytosol | 3.1.3.35, 3.1.3.5, 3.1.3.89 | Enterococcus_faecalis_B1678__.RAST.CDS.104 | -
PMDPHT: pyrimidine phosphatase | 5-Amino-6-(5-phosphoribitylamino)uracil + H2O => 4-(1-D-Ribitylamino)-5-aminouracil + phosphate | cytosol | 3.1.3.- | 1157348.3.1000.peg | -
RBFK: Riboflavin Kinase | ATP + Riboflavin => ADP + FMN + H+ | cytosol | 2.7.1.26 | 1157348.3.1242_17_19.peg | -
FMNAT: FMN Adenylyltransferase | ATP + FMN + H+ => FAD + Diphosphate | cytosol | 2.7.7.2 | 1157348.3.1242_17_19.peg | -